A KEGG organism pathway
Organism: Kitasatospora camelliae (Prokaryotes > Bacteria > Actinomycetota > Kitasatospora)
Projected from a reference pathway through KEGG orthologs, so not all of it need apply to this organism.
Only part of this genome's gene assignments is listed here. (part 2 of 4)

## Reaction sequence 26 (genes listed for only part of it)
Step 2: Formamidopyrimidine nucleoside triphosphate <=> 2,5-Diaminopyrimidine nucleoside triphosphate. Formamidopyrimidine nucleoside triphosphate + H2O <=> 2,5-Diaminopyrimidine nucleoside triphosphate + Formate (R05046, EC 3.5.4.16). Catalysed by GTP cyclohydrolase IA: folE.
Step 3: 2,5-Diaminopyrimidine nucleoside triphosphate <=> 2,5-Diamino-6-(5'-triphosphoryl-3',4'-trihydroxy-2'-oxopentyl)-amino-4-oxopyrimidine (R05048, EC 3.5.4.16). Catalysed by GTP cyclohydrolase IA: folE.
Step 4: 2,5-Diamino-6-(5'-triphosphoryl-3',4'-trihydroxy-2'-oxopentyl)-amino-4-oxopyrimidine <=> 7,8-Dihydroneopterin 3'-triphosphate. 7,8-Dihydroneopterin 3'-triphosphate + H2O <=> 2,5-Diamino-6-(5'-triphosphoryl-3',4'-trihydroxy-2'-oxopentyl)-amino-4-oxopyrimidine (R04639, EC 3.5.4.16). Catalysed by GTP cyclohydrolase IA: folE.
Step 5: 7,8-Dihydroneopterin 3'-triphosphate <=> Dihydroneopterin phosphate. Reaction R04638.
Step 6: Dihydroneopterin phosphate <=> 7,8-Dihydroneopterin. Reaction R04621.
  Alternative to steps 5-6: 7,8-Dihydroneopterin 3'-triphosphate <=> 7,8-Dihydroneopterin. 7,8-Dihydroneopterin 3'-triphosphate + 3 H2O <=> 7,8-Dihydroneopterin + 3 Orthophosphate (R04620, EC 3.1.3.1). Catalysed by alkaline phosphatase D: ABWK59_09700, ABWK59_33095.
Step 7: 7,8-Dihydroneopterin <=> 6-(Hydroxymethyl)-7,8-dihydropterin. 7,8-Dihydroneopterin <=> Glycolaldehyde + 6-(Hydroxymethyl)-7,8-dihydropterin (R03504, EC 4.1.2.25). Catalysed by 7,8-dihydroneopterin aldolase/epimerase/oxygenase: folB (ABWK59_19315).
Step 8: 6-(Hydroxymethyl)-7,8-dihydropterin <=> 6-Hydroxymethyl-7,8-dihydropterin diphosphate. ATP + 6-(Hydroxymethyl)-7,8-dihydropterin <=> AMP + 6-Hydroxymethyl-7,8-dihydropterin diphosphate (R03503, EC 2.7.6.3). Catalysed by 2-amino-4-hydroxy-6-hydroxymethyldihydropteridine diphosphokinase: folK (ABWK59_19320).
Step 9: From the product of step 7: 6-(Hydroxymethyl)-7,8-dihydropterin <=> Dihydropteroate. 6-(Hydroxymethyl)-7,8-dihydropterin + 4-Aminobenzoate <=> Dihydropteroate + H2O (R03066, EC 2.5.1.15). Catalysed by dihydropteroate synthase: folP (ABWK59_19305).
Step 10: From the product of step 8: 6-Hydroxymethyl-7,8-dihydropterin diphosphate <=> Dihydropteroate. 6-Hydroxymethyl-7,8-dihydropterin diphosphate + 4-Aminobenzoate <=> Diphosphate + Dihydropteroate (R03067, EC 2.5.1.15). Catalysed by dihydropteroate synthase: folP.
Step 11: Dihydropteroate <=> Dihydrofolate. Reaction R02237.
Step 12: Dihydrofolate <=> Tetrahydrofolate. Reaction R00936 or R00939.

## Reaction sequence 27 (genes listed for only part of it)
Step 1: beta-D-Glucose 6-phosphate <=> D-Glucono-1,5-lactone 6-phosphate. Reaction R02736 (zwf), as in step 1 of reaction sequence 8. Alternatively: Reaction R10907 (zwf), as in step 1 of reaction sequence 8.
Step 2: D-Glucono-1,5-lactone 6-phosphate <=> 6-Phospho-D-gluconate. Reaction R02035 (pgl), as in step 2 of reaction sequence 8.
Step 3: 6-Phospho-D-gluconate <=> D-Ribulose 5-phosphate. Reaction R01528 (gnd), as in step 3 of reaction sequence 8. Alternatively: Reaction R10221 (gnd), as in step 3 of reaction sequence 8.
Step 4: D-Ribulose 5-phosphate <=> D-Xylulose 5-phosphate (R01529, EC 5.1.3.1). Catalysed by ribulose-phosphate 3-epimerase: rpe (ABWK59_28945).
Step 5: From the product of step 3: D-Ribulose 5-phosphate <=> D-Ribose 5-phosphate. Reaction R01056.
Step 6: D-Ribose 5-phosphate + D-Xylulose 5-phosphate <=> Sedoheptulose 7-phosphate + D-Glyceraldehyde 3-phosphate. Reaction R01641.
Step 7: Sedoheptulose 7-phosphate + D-Glyceraldehyde 3-phosphate <=> D-Erythrose 4-phosphate + D-Fructose 6-phosphate (R08575, EC 2.2.1.2). Catalysed by transaldolase: tal (ABWK59_24265).
Step 8: D-Erythrose 4-phosphate + D-Xylulose 5-phosphate <=> D-Fructose 6-phosphate + D-Glyceraldehyde 3-phosphate. Reaction R01067.
Step 9: D-Fructose 6-phosphate <=> alpha-D-Glucose 6-phosphate. Reaction R13199 (pgi), as in step 2 of reaction sequence 3.
Step 10: alpha-D-Glucose 6-phosphate <=> beta-D-Glucose 6-phosphate (R02739, EC 5.3.1.9). Catalysed by glucose-6-phosphate isomerase: pgi.

## Reaction sequence 28 (genes listed for only part of it)
Step 1: Acetyl-CoA + Oxaloacetate <=> Citrate. Reaction R00351 (ABWK59_19650, ABWK59_23710), as in step 1 of reaction sequence 7.
Step 2: Citrate <=> Isocitrate. Reaction R01325 (acnA), as in step 2 of reaction sequence 7. Then: Reaction R01900 (acnA), as in step 3 of reaction sequence 7. Alternatively: Citrate <=> Isocitrate (R01324, EC 4.2.1.3). Catalysed by aconitate hydratase A / 2-methylisocitrate dehydratase: acnA.
Step 3: Isocitrate <=> 2-Oxoglutarate. Reaction R01899 then R00268 or R00267 or R00709.
Step 4: 2-Oxoglutarate + Enzyme N6-(lipoyl)lysine => [Dihydrolipoyllysine-residue succinyltransferase] S-succinyldihydrolipoyllysine. 2-Oxoglutarate + Thiamin diphosphate <=> 3-Carboxy-1-hydroxypropyl-ThPP + CO2 (R00621, EC 1.2.4.2). Catalysed by multifunctional 2-oxoglutarate metabolism enzyme: ABWK59_21830. Then: 3-Carboxy-1-hydroxypropyl-ThPP + Enzyme N6-(lipoyl)lysine <=> [Dihydrolipoyllysine-residue succinyltransferase] S-succinyldihydrolipoyllysine + Thiamin diphosphate (R03316, EC 1.2.4.2). Catalysed by multifunctional 2-oxoglutarate metabolism enzyme: ABWK59_21830. Alternatively: 2-Oxoglutarate + Enzyme N6-(lipoyl)lysine <=> [Dihydrolipoyllysine-residue succinyltransferase] S-succinyldihydrolipoyllysine + CO2 (R01700, EC 1.2.4.2). Catalysed by multifunctional 2-oxoglutarate metabolism enzyme: ABWK59_21830.
Step 5: [Dihydrolipoyllysine-residue succinyltransferase] S-succinyldihydrolipoyllysine => Succinyl-CoA + Enzyme N6-(dihydrolipoyl)lysine. Succinyl-CoA + Enzyme N6-(dihydrolipoyl)lysine <=> CoA + [Dihydrolipoyllysine-residue succinyltransferase] S-succinyldihydrolipoyllysine (R02570, EC 2.3.1.61). Catalysed by multifunctional 2-oxoglutarate metabolism enzyme: ABWK59_21830.
Step 6: Enzyme N6-(dihydrolipoyl)lysine <=> Enzyme N6-(lipoyl)lysine. Enzyme N6-(dihydrolipoyl)lysine + NAD+ <=> Enzyme N6-(lipoyl)lysine + NADH + H+ (R07618, EC 1.8.1.4). Catalysed by dihydrolipoyl dehydrogenase: lpdA.
Step 7: Succinyl-CoA <=> Succinate. ATP + Succinate + CoA <=> ADP + Orthophosphate + Succinyl-CoA (R00405, EC 6.2.1.5). Catalysed by succinyl-CoA synthetase alpha subunit: sucD (ABWK59_14310); succinyl-CoA synthetase beta subunit: sucC (ABWK59_14315).
Step 8: Succinate <=> Fumarate. Quinone + Succinate <=> Hydroquinone + Fumarate (R02164, EC 1.3.5.1). Catalysed by succinate dehydrogenase membrane anchor subunit: sdhD (ABWK59_14180).
Step 9: Fumarate <=> (S)-Malate. Reaction R01082.
Step 10: (S)-Malate <=> Oxaloacetate. Reaction R00342 or R00361.

## Reaction sequence 29 (genes listed for only part of it)
Step 1: L-Glutamyl-tRNA(Glu) <=> (S)-4-Amino-5-oxopentanoate. Reaction R04109.
Step 2: (S)-4-Amino-5-oxopentanoate <=> 5-Aminolevulinate. Reaction R02272.
Step 3: 5-Aminolevulinate <=> Porphobilinogen. Reaction R00036 (hemB), as in step 4 of reaction sequence 9.
Step 4: Porphobilinogen <=> Hydroxymethylbilane. Reaction R00084 (hemC), as in step 5 of reaction sequence 9.
Step 5: Hydroxymethylbilane <=> Uroporphyrinogen III. Reaction R03165.
Step 6: Uroporphyrinogen III <=> Precorrin 2. 2 S-Adenosyl-L-methionine + Uroporphyrinogen III <=> 2 S-Adenosyl-L-homocysteine + Precorrin 2 (R03194, EC 2.1.1.107). Catalysed by uroporphyrin-III C-methyltransferase / precorrin-2 dehydrogenase / sirohydrochlorin ferrochelatase: cobA (ABWK59_28415).
Step 7: Precorrin 2 <=> Sirohydrochlorin. Precorrin 2 + NAD+ <=> Sirohydrochlorin + NADH + H+ (R03947, EC 1.3.1.76). Catalysed by uroporphyrin-III C-methyltransferase / precorrin-2 dehydrogenase / sirohydrochlorin ferrochelatase: cobA.
Step 8: Sirohydrochlorin <=> Siroheme. Siroheme + 2 H+ <=> Fe2+ + Sirohydrochlorin (R02864, EC 4.99.1.4). Catalysed by uroporphyrin-III C-methyltransferase / precorrin-2 dehydrogenase / sirohydrochlorin ferrochelatase: cobA.

## Reaction sequence 30 (genes listed for only part of it)
Step 1: L-Glutamyl-tRNA(Glu) <=> (S)-4-Amino-5-oxopentanoate. Reaction R04109.
Step 2: (S)-4-Amino-5-oxopentanoate <=> 5-Aminolevulinate. Reaction R02272.
Step 3: 5-Aminolevulinate <=> Porphobilinogen. Reaction R00036 (hemB), as in step 4 of reaction sequence 9.
Step 4: Porphobilinogen <=> Hydroxymethylbilane. Reaction R00084 (hemC), as in step 5 of reaction sequence 9.
Step 5: Hydroxymethylbilane <=> Uroporphyrinogen III. Reaction R03165.
Step 6: Uroporphyrinogen III <=> Coproporphyrinogen III. Reaction R03197 (hemE), as in step 7 of reaction sequence 9.
Step 7: Coproporphyrinogen III <=> Coproporphyrin III. Coproporphyrinogen III + 3 Oxygen <=> Coproporphyrin III + 3 Hydrogen peroxide (R04178, EC 1.3.3.15). Catalysed by protoporphyrinogen/coproporphyrinogen III oxidase: hemG.
Step 8: Coproporphyrin III <=> Fe-coproporphyrin III. Reaction R11329.
Step 9: Fe-coproporphyrin III <=> Heme. Fe-coproporphyrin III + 2 Hydrogen peroxide <=> Heme + 2 CO2 + 4 H2O (R11522, EC 1.3.98.5). Catalysed by hydrogen peroxide-dependent heme synthase: hemQ (ABWK59_24110).

## Reaction sequence 31 (genes listed for only part of it)
Step 1: ADP <=> dADP. Reaction R02017.
Step 2: dADP <=> dATP. ATP + dADP <=> ADP + dATP (R01137, EC 2.7.4.6). Catalysed by nucleoside-diphosphate kinase: ndk.
Step 3: New starting compound: GDP <=> dGDP. Reaction R02019.
Step 4: dGDP <=> dGTP. ATP + dGDP <=> ADP + dGTP (R01857, EC 2.7.4.6). Catalysed by nucleoside-diphosphate kinase: ndk.
Step 5: New starting compound: CDP <=> dCDP. Reaction R02024.
Step 6: dCDP <=> dCTP. ATP + dCDP <=> ADP + dCTP (R02326, EC 2.7.4.6). Catalysed by nucleoside-diphosphate kinase: ndk.
Step 7: New starting compound: UDP <=> dUDP. Reaction R02018.
Step 8: dUDP <=> dUTP. Reaction R02331 (ndk), as in step 2 of reaction sequence 11.

## Reaction sequence 32 (genes listed for only part of it)
Step 1: 5-Amino-6-(1-D-ribitylamino)uracil <=> 5-Amino-5-(4-hydroxybenzyl)-6-(D-ribitylimino)-5,6-dihydrouracil. 5-Amino-6-(1-D-ribitylamino)uracil + L-Tyrosine + S-Adenosyl-L-methionine <=> 5-Amino-5-(4-hydroxybenzyl)-6-(D-ribitylimino)-5,6-dihydrouracil + Iminoglycine + L-Methionine + 5'-Deoxyadenosine (R12161, EC 2.5.1.147). Catalysed by FO synthase: ABWK59_19995.
Step 2: 5-Amino-5-(4-hydroxybenzyl)-6-(D-ribitylimino)-5,6-dihydrouracil <=> 7,8-Didemethyl-8-hydroxy-5-deazariboflavin. 5-Amino-5-(4-hydroxybenzyl)-6-(D-ribitylimino)-5,6-dihydrouracil + S-Adenosyl-L-methionine <=> 7,8-Didemethyl-8-hydroxy-5-deazariboflavin + Ammonia + L-Methionine + 5'-Deoxyadenosine (R12162, EC 4.3.1.32). Catalysed by FO synthase: ABWK59_19995.
Step 3: New starting compound: (2S)-2-Phospholactate <=> (2S)-Lactyl-2-diphospho-5'-guanosine. (2S)-2-Phospholactate + GTP <=> (2S)-Lactyl-2-diphospho-5'-guanosine + Diphosphate (R09397, EC 2.7.7.68). Catalysed by 2-phospho-L-lactate/phosphoenolpyruvate guanylyltransferase: cofC (ABWK59_22700).
Step 4: (2S)-Lactyl-2-diphospho-5'-guanosine + 7,8-Didemethyl-8-hydroxy-5-deazariboflavin <=> Coenzyme F420-0. 7,8-Didemethyl-8-hydroxy-5-deazariboflavin + (2S)-Lactyl-2-diphospho-5'-guanosine <=> Coenzyme F420-0 + GMP (R09398, EC 2.7.8.28). Catalysed by LPPG:FO 2-phospho-L-lactate transferase: cofD (ABWK59_13665).
Step 5: Coenzyme F420-0 <=> Coenzyme F420-1. Reaction R09399.
Step 6: Coenzyme F420-1 <=> Coenzyme F420. Reaction R09400.

## Reaction sequence 33 (genes listed for only part of it)
Step 1: D-Glucose 1-phosphate <=> ADP-glucose. Reaction R00948.
Step 2: ADP-glucose <=> Amylose. Reaction R02421.
Step 3: Amylose <=> Starch (R02110, EC 2.4.1.18). Catalysed by 1,4-alpha-glucan branching enzyme: glgB (ABWK59_22285).
Step 4: Starch <=> Maltodextrin. Starch + n H2O <=> (n+1) Maltodextrin (R11261, EC 3.2.1.68). Catalysed by isoamylase: glgX (ABWK59_09275), glgX (ABWK59_22335).
Step 5: Maltodextrin <=> 1-alpha-D-[(1->4)-alpha-D-Glucosyl](n-1)-alpha-D-glucopyranoside (R01824, EC 5.4.99.15). Catalysed by (1->4)-alpha-D-glucan 1-alpha-D-glucosylmutase: treY (ABWK59_09280).
Step 6: 1-alpha-D-[(1->4)-alpha-D-Glucosyl](n-1)-alpha-D-glucopyranoside <=> alpha,alpha-Trehalose. 1-alpha-D-[(1->4)-alpha-D-Glucosyl](n-1)-alpha-D-glucopyranoside + H2O <=> alpha,alpha-Trehalose + Maltodextrin (R11256, EC 3.2.1.141). Catalysed by maltooligosyltrehalose trehalohydrolase: treZ (ABWK59_09285).

## Reaction sequence 34 (genes listed for only part of it)
Step 1: L-Glutamate + L-Cysteine <=> gamma-L-Glutamyl-L-cysteine. ATP + L-Glutamate + L-Cysteine <=> ADP + Orthophosphate + gamma-L-Glutamyl-L-cysteine (R00894, EC 6.3.2.2). Catalysed by glutamate---cysteine ligase: egtA (ABWK59_27490).
Step 2: New starting compound: L-Histidine <=> Hercynine. L-Histidine + 3 S-Adenosyl-L-methionine + H+ <=> Hercynine + 3 S-Adenosyl-L-homocysteine (R01169, EC 2.1.1.44). Catalysed by L-histidine Nalpha-methyltransferase: egtD (ABWK59_27475).
Step 3: gamma-L-Glutamyl-L-cysteine + Hercynine <=> gamma-L-Glutamyl-S-(hercyn-2-yl)-L-cysteine S-oxide. Hercynine + gamma-L-Glutamyl-L-cysteine + Oxygen <=> gamma-L-Glutamyl-S-(hercyn-2-yl)-L-cysteine S-oxide + H2O (R11013, EC 1.14.99.50). Catalysed by gamma-glutamyl hercynylcysteine S-oxide synthase: egtB (ABWK59_27485).
Step 4: gamma-L-Glutamyl-S-(hercyn-2-yl)-L-cysteine S-oxide <=> S-(Hercyn-2-yl)-L-cysteine S-oxide. gamma-L-Glutamyl-S-(hercyn-2-yl)-L-cysteine S-oxide + H2O <=> S-(Hercyn-2-yl)-L-cysteine S-oxide + L-Glutamate (R11021, EC 3.5.1.118). Catalysed by gamma-glutamyl hercynylcysteine S-oxide hydrolase: egtC (ABWK59_27480).
Step 5: S-(Hercyn-2-yl)-L-cysteine S-oxide <=> Ergothioneine. Reaction R11023.

## Reaction sequence 35 (genes listed for only part of it)
Step 1: L-Methionine <=> S-Adenosyl-L-methionine. Orthophosphate + Diphosphate + S-Adenosyl-L-methionine <=> ATP + L-Methionine + H2O (R00177, EC 2.5.1.6). Catalysed by S-adenosylmethionine synthetase: metK (ABWK59_28885).
Step 2: S-Adenosyl-L-methionine <=> S-Adenosyl-L-homocysteine. S-Adenosyl-L-methionine + DNA cytosine <=> S-Adenosyl-L-homocysteine + 5-Methylcytosine in DNA (R04858, EC 2.1.1.37). Catalysed by DNA (cytosine-5)-methyltransferase 1: ABWK59_10800.
Step 3: S-Adenosyl-L-homocysteine <=> L-Homocysteine. S-Adenosyl-L-homocysteine + H2O <=> Adenosine + L-Homocysteine (R00192, EC 3.13.2.1). Catalysed by adenosylhomocysteinase: ahcY (ABWK59_13610).
Step 4: L-Serine + L-Homocysteine <=> L-Cystathionine. Reaction R01290.

## Reaction sequence 36 (genes listed for only part of it)
Step 1: UMP <=> UDP. ATP + UMP <=> ADP + UDP (R00158, EC 2.7.4.22). Catalysed by uridylate kinase: pyrH (ABWK59_22980).
Step 2: UDP <=> UTP. ATP + UDP <=> ADP + UTP (R00156, EC 2.7.4.6). Catalysed by nucleoside-diphosphate kinase: ndk.
Step 3: UTP <=> CTP. Reaction R00571 or R00573.
Step 4: CTP <=> CDP. ATP + CDP <=> ADP + CTP (R00570, EC 2.7.4.6). Catalysed by nucleoside-diphosphate kinase: ndk.

## Reaction sequence 37 (genes listed for only part of it)
Step 1: L-Histidine <=> Urocanate. L-Histidine <=> Urocanate + Ammonia (R01168, EC 4.3.1.3). Catalysed by histidine ammonia-lyase: hutH (ABWK59_13910).
Step 2: Urocanate <=> 4-Imidazolone-5-propanoate. 4-Imidazolone-5-propanoate <=> Urocanate + H2O (R02914, EC 4.2.1.49). Catalysed by urocanate hydratase: hutU (ABWK59_13810).
Step 3: 4-Imidazolone-5-propanoate <=> N-Formimino-L-glutamate. 4-Imidazolone-5-propanoate + H2O <=> N-Formimino-L-glutamate (R02288, EC 3.5.2.7). Catalysed by imidazolonepropionase: hutI (ABWK59_13795).
Step 4: N-Formimino-L-glutamate <=> N-Formyl-L-glutamate. Reaction R02286.
Step 5: N-Formyl-L-glutamate <=> L-Glutamate. Reaction R00525.

## Reaction sequence 38 (genes listed for only part of it)
Step 1: L-Aspartate <=> Iminoaspartate. Reaction R00481 or R07410 or R07407.
Step 2: Iminoaspartate <=> Quinolinate. Quinolinate + 2 H2O + Orthophosphate <=> Iminoaspartate + Glycerone phosphate (R04292, EC 2.5.1.72). Catalysed by quinolinate synthase: nadA (ABWK59_10205).
Step 3: Quinolinate <=> Nicotinate D-ribonucleotide. Nicotinate D-ribonucleotide + Diphosphate + CO2 <=> Quinolinate + 5-Phospho-alpha-D-ribose 1-diphosphate (R03348, EC 2.4.2.19). Catalysed by nicotinate-nucleotide pyrophosphorylase (carboxylating): nadC (ABWK59_15665).
Step 4: Nicotinate D-ribonucleotide <=> Deamino-NAD+. ATP + Nicotinate D-ribonucleotide <=> Diphosphate + Deamino-NAD+ (R03005, EC 2.7.7.18). Catalysed by nicotinate-nucleotide adenylyltransferase: nadD (ABWK59_11885).
Step 5: Deamino-NAD+ <=> NAD+. Reaction R00189 or R00257.

## Reaction sequence 39 (genes listed for only part of it)
Step 1: Chorismate <=> 3-[(1-Carboxyvinyl)oxy]benzoate. Chorismate <=> 3-[(1-Carboxyvinyl)oxy]benzoate + H2O (R10666, EC 4.2.1.151). Catalysed by chorismate dehydratase: ABWK59_19795.
Step 2: 3-[(1-Carboxyvinyl)oxy]benzoate <=> 6-Amino-6-deoxyfutalosine. S-Adenosyl-L-methionine + 3-[(1-Carboxyvinyl)oxy]benzoate + H2O <=> 6-Amino-6-deoxyfutalosine + L-Methionine + HCO3- (R10667, EC 2.5.1.120). Catalysed by aminodeoxyfutalosine synthase: mqnE (ABWK59_15250).
Step 3: 6-Amino-6-deoxyfutalosine <=> Dehypoxanthine futalosine. Reaction R10668.
Step 4: Dehypoxanthine futalosine <=> Cyclic dehypoxanthine futalosine. Dehypoxanthine futalosine + S-Adenosyl-L-methionine <=> Cyclic dehypoxanthine futalosine + 5'-Deoxyadenosine + L-Methionine (R08588, EC 1.21.98.1). Catalysed by cyclic dehypoxanthinyl futalosine synthase: mqnC (ABWK59_19800).
Step 5: Cyclic dehypoxanthine futalosine <=> 1,4-Dihydroxy-6-naphthoate. Reaction R08589.

## Reaction sequence 40 (genes listed for only part of it)
Step 1: Glycine + NAD+ <=> ADP-5-ethyl-4-methylthiazole-2-carboxylate. Reaction R12026.
Step 2: ADP-5-ethyl-4-methylthiazole-2-carboxylate <=> 2-(2-Carboxy-4-methylthiazol-5-yl)ethyl phosphate. Reaction R10711.
Step 3: New starting compound: Aminoimidazole ribotide <=> 4-Amino-2-methyl-5-(phosphooxymethyl)pyrimidine. Aminoimidazole ribotide + S-Adenosyl-L-methionine <=> 4-Amino-2-methyl-5-(phosphooxymethyl)pyrimidine + 5'-Deoxyadenosine + L-Methionine + Formate + CO (R03472, EC 4.1.99.17). Catalysed by phosphomethylpyrimidine synthase: thiC (ABWK59_18175).
Step 4: 4-Amino-2-methyl-5-(phosphooxymethyl)pyrimidine <=> 4-Amino-5-hydroxymethyl-2-methylpyrimidine diphosphate. ATP + 4-Amino-2-methyl-5-(phosphooxymethyl)pyrimidine <=> ADP + 4-Amino-5-hydroxymethyl-2-methylpyrimidine diphosphate (R04509, EC 2.7.4.7). Catalysed by hydroxymethylpyrimidine/phosphomethylpyrimidine kinase: thiD (ABWK59_22740).
Step 5: 4-Amino-5-hydroxymethyl-2-methylpyrimidine diphosphate + 2-(2-Carboxy-4-methylthiazol-5-yl)ethyl phosphate <=> Thiamin monophosphate. 4-Amino-5-hydroxymethyl-2-methylpyrimidine diphosphate + 2-(2-Carboxy-4-methylthiazol-5-yl)ethyl phosphate <=> Thiamin monophosphate + Diphosphate + CO2 (R10712, EC 2.5.1.3). Catalysed by thiamine-phosphate pyrophosphorylase: thiE (ABWK59_09915).
Step 6: Thiamin monophosphate <=> Thiamin diphosphate. Reaction R00617.

## Reaction sequence 41 (genes listed for only part of it)
Step 1: 5-(2-Hydroxyethyl)-4-methylthiazole <=> 4-Methyl-5-(2-phosphooxyethyl)thiazole. Reaction R04448.
Step 2: New starting compound: 4-Amino-5-hydroxymethyl-2-methylpyrimidine <=> 4-Amino-2-methyl-5-(phosphooxymethyl)pyrimidine. ATP + 4-Amino-5-hydroxymethyl-2-methylpyrimidine <=> ADP + 4-Amino-2-methyl-5-(phosphooxymethyl)pyrimidine (R03471, EC 2.7.1.49). Catalysed by hydroxymethylpyrimidine/phosphomethylpyrimidine kinase: thiD.
Step 3: 4-Amino-2-methyl-5-(phosphooxymethyl)pyrimidine <=> 4-Amino-5-hydroxymethyl-2-methylpyrimidine diphosphate. Reaction R04509 (thiD), as in step 4 of reaction sequence 40.
Step 4: 4-Amino-5-hydroxymethyl-2-methylpyrimidine diphosphate + 4-Methyl-5-(2-phosphooxyethyl)thiazole <=> Thiamin monophosphate. 4-Amino-5-hydroxymethyl-2-methylpyrimidine diphosphate + 4-Methyl-5-(2-phosphooxyethyl)thiazole <=> Diphosphate + Thiamin monophosphate (R03223, EC 2.5.1.3). Catalysed by thiamine-phosphate pyrophosphorylase: thiE.

## Reaction sequence 42 (genes listed for only part of it)
Step 1: 3-Phospho-D-glycerate <=> 3-Phosphonooxypyruvate. 3-Phospho-D-glycerate + NAD+ <=> 3-Phosphonooxypyruvate + NADH + H+ (R01513, EC 1.1.1.95). Catalysed by D-3-phosphoglycerate dehydrogenase / 2-oxoglutarate reductase: serA (ABWK59_22520).
Step 2: 3-Phosphonooxypyruvate <=> O-Phospho-L-serine. O-Phospho-L-serine + 2-Oxoglutarate <=> 3-Phosphonooxypyruvate + L-Glutamate (R04173, EC 2.6.1.52). Catalysed by phosphoserine aminotransferase: serC (ABWK59_19645).
Step 3: O-Phospho-L-serine <=> L-Serine. Reaction R00582.

## Reaction sequence 43 (genes listed for only part of it)
Step 1: Phosphoenolpyruvate <=> Oxaloacetate. Orthophosphate + Oxaloacetate <=> H2O + Phosphoenolpyruvate + CO2 (R00345, EC 4.1.1.31). Catalysed by phosphoenolpyruvate carboxylase: ppc (ABWK59_20480).
Step 2: Oxaloacetate <=> (S)-Malate. Reaction R00343.
Step 3: (S)-Malate <=> Pyruvate + CO2. Reaction R00216.
Step 4: Pyruvate <=> Phosphoenolpyruvate. ATP + Pyruvate + Orthophosphate <=> AMP + Phosphoenolpyruvate + Diphosphate (R00206, EC 2.7.9.1). Catalysed by pyruvate, orthophosphate dikinase: ppdK (ABWK59_11530).

## Reaction sequence 44 (genes listed for only part of it)
Step 1: Propanoyl-CoA <=> (S)-Methylmalonyl-CoA. Reaction R01859.
Step 2: (S)-Methylmalonyl-CoA <=> (R)-Methylmalonyl-CoA. (R)-Methylmalonyl-CoA <=> (S)-Methylmalonyl-CoA (R02765, EC 5.1.99.1). Catalysed by methylmalonyl-CoA/ethylmalonyl-CoA epimerase: mce (ABWK59_22180).
Step 3: (R)-Methylmalonyl-CoA <=> Succinyl-CoA (R00833, EC 5.4.99.2). Catalysed by methylmalonyl-CoA mutase: scpA (ABWK59_31285), mutA (ABWK59_31290).

## Reaction sequence 45
Step 1: Starch <=> D-Glucose 1-phosphate. Starch + Orthophosphate <=> Amylose + D-Glucose 1-phosphate (R02111, EC 2.4.1.1). Catalysed by glycogen phosphorylase: glgP (ABWK59_22305); 4-alpha-glucanotransferase: malQ (ABWK59_23960).
Step 2: D-Glucose 1-phosphate <=> D-Glucose 6-phosphate (R08639, EC 5.4.2.2). Catalysed by phosphoglucomutase: pgm.

## Further reactions
  Acetoacetyl-[acp] <=> (3R)-3-Hydroxybutanoyl-[acyl-carrier protein]. (3R)-3-Hydroxybutanoyl-[acyl-carrier protein] + NADP+ <=> Acetoacetyl-[acp] + NADPH + H+ (R04533, EC 1.1.1.100). Catalysed by 3-oxoacyl-[acyl-carrier protein] reductase: fabG (ABWK59_24900).
  But-2-enoyl-[acyl-carrier protein] <=> Butyryl-[acp]. Butyryl-[acp] + NAD+ <=> But-2-enoyl-[acyl-carrier protein] + NADH + H+ (R04429, EC 1.3.1.9). Catalysed by enoyl-[acyl-carrier protein] reductase / trans-2-enoyl-CoA reductase (NAD+): fabV (ABWK59_04760).
  3-Oxohexanoyl-[acp] <=> (3R)-3-Hydroxyhexanoyl-[acyl-carrier protein]. (3R)-3-Hydroxyhexanoyl-[acyl-carrier protein] + NADP+ <=> 3-Oxohexanoyl-[acp] + NADPH + H+ (R04953, EC 1.1.1.100). Catalysed by 3-oxoacyl-[acyl-carrier protein] reductase: fabG.
  trans-Hex-2-enoyl-[acp] <=> Hexanoyl-[acp]. Hexanoyl-[acp] + NAD+ <=> trans-Hex-2-enoyl-[acp] + NADH + H+ (R04955, EC 1.3.1.9). Catalysed by enoyl-[acyl-carrier protein] reductase / trans-2-enoyl-CoA reductase (NAD+): fabV.
  3-Oxooctanoyl-[acp] <=> (3R)-3-Hydroxyoctanoyl-[acyl-carrier protein]. (3R)-3-Hydroxyoctanoyl-[acyl-carrier protein] + NADP+ <=> 3-Oxooctanoyl-[acp] + NADPH + H+ (R04536, EC 1.1.1.100). Catalysed by 3-oxoacyl-[acyl-carrier protein] reductase: fabG.
  trans-Oct-2-enoyl-[acp] <=> Octanoyl-[acp]. Octanoyl-[acp] + NAD+ <=> trans-Oct-2-enoyl-[acp] + NADH + H+ (R04958, EC 1.3.1.9). Catalysed by enoyl-[acyl-carrier protein] reductase / trans-2-enoyl-CoA reductase (NAD+): fabV.
  3-Oxodecanoyl-[acp] <=> (3R)-3-Hydroxydecanoyl-[acyl-carrier protein]. (3R)-3-Hydroxydecanoyl-[acyl-carrier protein] + NADP+ <=> 3-Oxodecanoyl-[acp] + NADPH (R04534, EC 1.1.1.100). Catalysed by 3-oxoacyl-[acyl-carrier protein] reductase: fabG.
  trans-Dec-2-enoyl-[acp] <=> Decanoyl-[acp]. Decanoyl-[acp] + NAD+ <=> trans-Dec-2-enoyl-[acp] + NADH + H+ (R04961, EC 1.3.1.9). Catalysed by enoyl-[acyl-carrier protein] reductase / trans-2-enoyl-CoA reductase (NAD+): fabV.
  3-Oxododecanoyl-[acp] <=> (3R)-3-Hydroxydodecanoyl-[acyl-carrier protein]. (3R)-3-Hydroxydodecanoyl-[acyl-carrier protein] + NADP+ <=> 3-Oxododecanoyl-[acp] + NADPH + H+ (R04964, EC 1.1.1.100). Catalysed by 3-oxoacyl-[acyl-carrier protein] reductase: fabG.
  trans-Dodec-2-enoyl-[acp] <=> Dodecanoyl-[acyl-carrier protein]. Dodecanoyl-[acyl-carrier protein] + NAD+ <=> trans-Dodec-2-enoyl-[acp] + NADH + H+ (R04724, EC 1.3.1.9). Catalysed by enoyl-[acyl-carrier protein] reductase / trans-2-enoyl-CoA reductase (NAD+): fabV.
  3-Oxotetradecanoyl-[acp] <=> (3R)-3-Hydroxytetradecanoyl-[acyl-carrier protein]. (3R)-3-Hydroxytetradecanoyl-[acyl-carrier protein] + NADP+ <=> 3-Oxotetradecanoyl-[acp] + NADPH + H+ (R04566, EC 1.1.1.100). Catalysed by 3-oxoacyl-[acyl-carrier protein] reductase: fabG.
  trans-Tetradec-2-enoyl-[acp] <=> Tetradecanoyl-[acp]. Tetradecanoyl-[acp] + NAD+ <=> trans-Tetradec-2-enoyl-[acp] + NADH + H+ (R04966, EC 1.3.1.9). Catalysed by enoyl-[acyl-carrier protein] reductase / trans-2-enoyl-CoA reductase (NAD+): fabV.
  3-Oxohexadecanoyl-[acp] <=> (3R)-3-Hydroxypalmitoyl-[acyl-carrier protein]. (3R)-3-Hydroxypalmitoyl-[acyl-carrier protein] + NADP+ <=> 3-Oxohexadecanoyl-[acp] + NADPH + H+ (R04543, EC 1.1.1.100). Catalysed by 3-oxoacyl-[acyl-carrier protein] reductase: fabG.
  trans-Hexadec-2-enoyl-[acp] <=> Hexadecanoyl-[acp]. Hexadecanoyl-[acp] + NAD+ <=> trans-Hexadec-2-enoyl-[acp] + NADH + H+ (R04969, EC 1.3.1.9). Catalysed by enoyl-[acyl-carrier protein] reductase / trans-2-enoyl-CoA reductase (NAD+): fabV.
  (25R)-3alpha,7alpha,12alpha-Trihydroxy-5beta-cholestan-26-oyl-CoA <=> (25S)-3alpha,7alpha,12alpha-Trihydroxy-5beta-cholestan-26-oyl-CoA (R08734, EC 5.1.99.4). Catalysed by alpha-methylacyl-CoA racemase: ABWK59_08660.
  (25R)-3alpha,7alpha-Dihydroxy-5beta-cholestanoyl-CoA <=> (25S)-3alpha,7alpha-Dihydroxy-5beta-cholestanoyl-CoA (R08739, EC 5.1.99.4). Catalysed by alpha-methylacyl-CoA racemase: ABWK59_08660.
  Long-chain trans-2-enoyl-[acyl-carrier protein] => Long-chain acyl-[acyl-carrier protein]. Long-chain acyl-[acyl-carrier protein] + NAD+ <=> Long-chain trans-2-enoyl-[acyl-carrier protein] + NADH + H+ (R13261, EC 1.3.1.118). Catalysed by meromycolic acid enoyl-[acyl-carrier protein] reductase: fabI (ABWK59_24905).
  Very-long-chain trans-2-enoyl-[acyl-carrier protein] => Very-long-chain acyl-[acyl-carrier protein]. Very-long-chain acyl-[acyl-carrier protein] + NAD+ <=> Very-long-chain trans-2-enoyl-[acyl-carrier protein] + NADH + H+ (R13265, EC 1.3.1.118). Catalysed by meromycolic acid enoyl-[acyl-carrier protein] reductase: fabI.
  Ultra-long-chain mono-unsaturated trans-2-enoyl-[acyl-carrier protein] <=> Ultra-long-chain mono-unsaturated acyl-[acyl-carrier protein]. Ultra-long-chain mono-unsaturated acyl-[acyl-carrier protein] + NAD+ <=> Ultra-long-chain mono-unsaturated trans-2-enoyl-[acyl-carrier protein] + NADH + H+ (R13269, EC 1.3.1.118). Catalysed by meromycolic acid enoyl-[acyl-carrier protein] reductase: fabI.
  Ultra-long-chain di-unsaturated trans-2-enoyl-[acyl-carrier protein] <=> Ultra-long-chain di-unsaturated acyl-[acyl-carrier protein]. Ultra-long-chain di-unsaturated acyl-[acyl-carrier protein] + NAD+ <=> Ultra-long-chain di-unsaturated trans-2-enoyl-[acyl-carrier protein] + NADH + H+ (R13273, EC 1.3.1.118). Catalysed by meromycolic acid enoyl-[acyl-carrier protein] reductase: fabI.
  (2S)-Ethylmalonyl-CoA <=> (2R)-Ethylmalonyl-CoA (R09979, EC 5.1.99.1). Catalysed by methylmalonyl-CoA/ethylmalonyl-CoA epimerase: mce.
  2-Oxoglutarate <=> L-Glutamate. L-Glutamate + NADP+ + H2O <=> 2-Oxoglutarate + Ammonia + NADPH + H+ (R00248, EC 1.4.1.13). Catalysed by glutamate synthase (NADPH) large chain: gltB (ABWK59_09460); glutamate synthase (NADPH) small chain: ABWK59_32300.
  D-Fructose 1,6-bisphosphate <=> D-Fructose 6-phosphate. D-Fructose 1,6-bisphosphate + H2O <=> D-Fructose 6-phosphate + Orthophosphate (R00762, EC 3.1.3.11). Catalysed by fructose-1,6-bisphosphatase II: glpX (ABWK59_20905).
  D-Erythrose 4-phosphate + Glycerone phosphate <=> Sedoheptulose 1,7-bisphosphate. Sedoheptulose 1,7-bisphosphate <=> Glycerone phosphate + D-Erythrose 4-phosphate (R01829, EC 4.1.2.13). Catalysed by fructose-bisphosphate aldolase, class II: ABWK59_19375.
  Cobalt-sirohydrochlorin <=> Cobalt-factor III. Cobalt-sirohydrochlorin + S-Adenosyl-L-methionine <=> Cobalt-factor III + S-Adenosyl-L-homocysteine (R05808, EC 2.1.1.151). Catalysed by precorrin-2 C20-methyltransferase / precorrin-3B C17-methyltransferase: ABWK59_27590.
  Cobalt-precorrin 4 <=> Cobalt-precorrin 5A. Cobalt-precorrin 4 + S-Adenosyl-L-methionine <=> Cobalt-precorrin 5A + S-Adenosyl-L-homocysteine (R05810, EC 2.1.1.271). Catalysed by precorrin-4/cobalt-precorrin-4 C11-methyltransferase: cobM (ABWK59_27660).
  Cobalt-dihydro-precorrin 6 <=> Cobalt-precorrin 7. Cobalt-dihydro-precorrin 6 + S-Adenosyl-L-methionine <=> Cobalt-precorrin 7 + S-Adenosyl-L-homocysteine + CO2 (R07774, EC 2.1.1.196). Catalysed by precorrin-6B C5,15-methyltransferase / cobalt-precorrin-6B C5,C15-methyltransferase: cbiE (ABWK59_27665), cbiE (ABWK59_28405).
  Cobalt-precorrin 7 <=> Cobalt-precorrin 8. Cobalt-precorrin 7 + S-Adenosyl-L-methionine <=> Cobalt-precorrin 8 + S-Adenosyl-L-homocysteine (R07775, EC 2.1.1.289). Catalysed by precorrin-6B C5,15-methyltransferase / cobalt-precorrin-6B C5,C15-methyltransferase: cbiE.
  Dolichyl phosphate D-mannose + [Protein]-L-serine <=> (Man)1 (Ser/Thr)1. Dolichyl phosphate D-mannose + [Protein]-L-serine <=> Dolichyl phosphate + G13027 (R07620, EC 2.4.1.109). Catalysed by dolichyl-phosphate-mannose-protein mannosyltransferase: ABWK59_11000.
  5-Aminopentanoate <=> 5-Oxopentanoate. 5-Aminopentanoate + 2-Oxoglutarate <=> 5-Oxopentanoate + L-Glutamate (R02274, EC 2.6.1.48). Catalysed by 4-aminobutyrate aminotransferase / (S)-3-amino-2-methylpropionate transaminase / 5-aminovalerate transaminase: gabT (ABWK59_12520).
  (S)-2-Hydroxyglutarate <=> 2-Oxoglutarate. (S)-2-Hydroxyglutarate + Quinone <=> 2-Oxoglutarate + Hydroquinone (R12217, EC 1.1.5.13). Catalysed by (S)-2-hydroxyglutarate dehydrogenase: lhgO (ABWK59_18980).

The pathway described above: Metabolic pathways - Kitasatospora camelliae
KEGG pathway kcm01100
